One subsystem of AGORA2 Bacillus mycoides VDM022, a genome-scale metabolic model of Bacillus mycoides VDM022, version 2.01: 3 reactions and 1 gene.

- 3-Fluorocyclohexadiene-cis,cis-1,2-diol-1-carboxylate + NAD+ → 3-Fluorocatechol + CO2 + NADH in the cytosol. 3-fluorocyclohexadiene-cis,cis-1,2-diol-1-carboxylate:NAD+oxidoreductase (decarboxylating), encoded by WP_002127287.1.
- 4-Fluorocyclohexadiene-cis,cis-1,2-diol-1-carboxylate + NAD+ ⇌ 4-Fluorocatechol + CO2 + NADH in the cytosol. 4-fluorocyclohexadiene-cis,cis-1,2-diol-1-carboxylate:NAD+oxidoreductase (decarboxylating), encoded by WP_002127287.1.
- 5-Fluorocyclohexadiene-cis,cis-1,2-diol-1-carboxylate + NAD+ ⇌ 4-Fluorocatechol + CO2 + NADH in the cytosol. 5-Fluorocyclohexadiene-cis,cis-1,2-diol-1-carboxylate:NAD+oxidoreductase (decarboxylating), encoded by WP_002127287.1.

Subsystem: Fluorobenzoate degradation